Glycine, serine and threonine metabolism in Citrobacter rodentium (strain ICC168)
Subsystem of Path2Models BMID000000140746, a genome-scale metabolic model of Citrobacter rodentium (strain ICC168). It holds 31 reactions and 65 genes.
The model assigns no subsystems; reactions are grouped by the KEGG pathway of their KEGG reaction, so a group may be only a fragment of its pathway. Arrows are two-way because the pipeline did not curate directions.

1. ATP:L-aspartate 4-phosphotransferase, EC 2.7.2.4
   ATP + L-aspartate(1-) ⇌ 4-phosphonato-L-aspartic acid(2-) + ADP  (intracellular)
   Genes: ROD_00011 or ROD_37261 or ROD_38031 or MetaCyc_GJIG_3745_MONOMER

2. L-Aspartate-4-semialdehyde:NADP+ oxidoreductase (phosphorylating), EC 1.2.1.11
   H(+) + 4-phosphonato-L-aspartic acid(2-) + NADPH ⇌ L-aspartate 4-semialdehyde + NADP(+) + phosphate  (intracellular)
   Genes: ROD_43921 or MetaCyc_GJIG_4436_MONOMER

3. L-Homoserine:NAD+ oxidoreductase, EC 1.1.1.3
   H(+) + NADH(2-) + L-aspartate 4-semialdehyde ⇌ L-homoserine zwitterion + NAD(+)  (intracellular)
   Genes: ROD_00011 or ROD_38031

4. ATP:L-homoserine O-phosphotransferase, EC 2.7.1.39
   H(+) + O-phosphonato-L-homoserine(2-) + ADP ⇌ ATP + L-homoserine zwitterion  (intracellular)
   Genes: ROD_00021 or MetaCyc_GJIG_5_MONOMER

5. L-homoserine:NADP+ oxidoreductase, EC 1.1.1.3
   H(+) + L-aspartate 4-semialdehyde + NADPH ⇌ L-homoserine zwitterion + NADP(+)  (intracellular)
   Genes: ROD_00011 or ROD_38031 or MetaCyc_GJIG_4_MONOMER or MetaCyc_GJIG_3837_MONOMER

6. D-Glycerate:NADP+ 2-oxidoreductase, EC 1.1.1.79, 1.1.1.81, 1.1.1.92
   H(+) + 3-hydroxypyruvate + NADPH ⇌ D-glycerate + NADP(+)  (intracellular)
   Genes: ROD_10911 or ROD_11921 or MetaCyc_GJIG_1208_MONOMER

7. ATP:(R)-glycerate 3-phosphotransferase, EC 2.7.1.31
   H(+) + 3-phospho-D-glycerate + ADP ⇌ D-glycerate + ATP  (intracellular)
   Genes: ROD_30281 or ROD_39721 or ROD_47551 or MetaCyc_GJIG_4016_MONOMER or MetaCyc_GJIG_3062_MONOMER or MetaCyc_GJIG_4810_MONOMER

8. D-Glycerate:NAD+ 2-oxidoreductase, EC 1.1.1.26, 1.1.1.29, 1.1.1.79, 1.1.1.81
   H(+) + NADH(2-) + 3-hydroxypyruvate ⇌ D-glycerate + NAD(+)  (intracellular)
   Genes: ROD_10911 or ROD_11921

9. ATP:(R)-glycerate 2-phosphotransferase, EC 2.7.1.165, 2.7.1.31
   H(+) + 2-phospho-D-glycerate + ADP ⇌ D-glycerate + ATP  (intracellular)
   Genes: MetaCyc_GJIG_4016_MONOMER

10. 3-Phospho-D-glycerate:NAD+ 2-oxidoreductase, EC 1.1.1.95
   H(+) + NADH(2-) + 3-phospho-hydroxypyruvate ⇌ 3-phospho-D-glycerate + NAD(+)  (intracellular)
   Genes: ROD_43131 or ROD_49181 or MetaCyc_GJIG_4966_MONOMER

11. 2-Phospho-D-glycerate 2,3-phosphomutase, EC 5.4.2.1, 5.4.2.4
   3-phospho-D-glycerate ⇌ 2-phospho-D-glycerate  (intracellular)
   Genes: ROD_07471 or ROD_42041 or ROD_50821 or MetaCyc_GJIG_771_MONOMER or MetaCyc_GJIG_4249_MONOMER or MetaCyc_GJIG_5122_MONOMER

12. L-threonine:NAD+ oxidoreductase, EC 1.1.1.103
   2 H(+) + NADH(2-) + L-2-amino-3-oxobutanoate ⇌ L-threonine zwitterion + NAD(+)  (intracellular)
   Genes: ROD_42001 or MetaCyc_GJIG_4245_MONOMER

13. dihydrolipoylprotein:NAD+ oxidoreductase, EC 1.8.1.4
   H(+) + NADH(2-) + lipoylprotein ⇌ dihydrolipoylprotein + NAD(+)  (intracellular)
   Genes: ROD_01221

14. S-aminomethyldihydrolipoylprotein:(6S)-tetrahydrofolate aminomethyltransferase (ammonia-forming), EC 2.1.2.10
   NH4(+) + dihydrolipoylprotein + (6R)-5,10-methylenetetrahydrofolate ⇌ (6S)-5,6,7,8-tetrahydrofolate + S(8)-aminomethyldihydrolipoylprotein  (intracellular)
   Genes: ROD_49281 or ROD_24931

15. glycine:lipoylprotein oxidoreductase (decarboxylating and acceptor-aminomethylating), EC 1.4.4.2
   CO(2) + S(8)-aminomethyldihydrolipoylprotein ⇌ glycine + lipoylprotein  (intracellular)
   Genes: ROD_49301

16. L-Allothreonine acetaldehyde-lyase, EC 4.1.2.48, 4.1.2.49, 4.1.2.5
   glycine + acetaldehyde ⇌ L-allothreonine zwitterion  (intracellular)
   Genes: ROD_08801

17. 5,10-Methylenetetrahydrofolate:glycine hydroxymethyltransferase, EC 2.1.2.1
   (6R)-5,10-methylenetetrahydrofolate + H2O + glycine ⇌ L-serine + (6S)-5,6,7,8-tetrahydrofolate  (intracellular)
   Genes: ROD_24931 or ROD_49281 or MetaCyc_GJIG_2517_MONOMER

18. O-phospho-L-serine phosphohydrolase, EC 3.1.3.2, 3.1.3.26, 3.1.3.3, 3.1.3.8
   H2O + O-phospho-L-serine ⇌ L-serine + phosphate  (intracellular)
   Genes: ROD_49111 or MetaCyc_GJIG_4960_MONOMER

19. L-serine ammonia-lyase, EC 4.2.1.13, 4.3.1.15, 4.3.1.17, 4.3.1.19
   NH4(+) + pyruvate ⇌ L-serine  (intracellular)
   Genes: ROD_18521 or ROD_28371 or ROD_47641 or ROD_39761 or ROD_47601 or MetaCyc_GJIG_1870_MONOMER or MetaCyc_GJIG_2875_MONOMER or MetaCyc_GJIG_4819_MONOMER

20. CDP-diacylglycerol:L-serine 3-phosphatidyltransferase, EC 2.7.8.8
   H(+) + CMP + 3-sn-phosphatidyl-L-serine ⇌ a CDP-diacylglycerol + L-serine  (intracellular)
   Genes: ROD_25301 or MetaCyc_GJIG_2556_MONOMER

21. L-serine hydro-lyase [adding 1-C-(indol-3-yl)glycerol 3-phosphate; L-tryptophan and glyceraldehyde-3-phosphate-forming], EC 4.2.1.20
   H2O + D-glyceraldehyde 3-phosphate + L-tryptophan zwitterion ⇌ L-serine + (1S,2R)-1-C-(indol-3-yl)glycerol 3-phosphate(2-)  (intracellular)
   Genes: ROD_17421 or ROD_17431 or MetaCyc_GJIG_1758_MONOMER

22. L-Serine:glyoxylate aminotransferase, EC 2.6.1.45
   L-serine + glyoxylate ⇌ glycine + 3-hydroxypyruvate  (intracellular)
   Genes: ROD_24931

23. L-threonine acetaldehyde-lyase (glycine-forming), EC 4.1.2.48, 4.1.2.5
   glycine + acetaldehyde ⇌ L-threonine zwitterion  (intracellular)
   Genes: ROD_08801 or MetaCyc_GJIG_904_MONOMER

24. L-threonine ammonia-lyase (2-oxobutanoate-forming), EC 4.3.1.19
   NH4(+) + 2-oxobutanoate ⇌ L-threonine zwitterion  (intracellular)
   Genes: ROD_39761 or ROD_47601 or MetaCyc_GJIG_4020_MONOMER or MetaCyc_GJIG_4815_MONOMER

25. O-phospho-L-homoserine phosphate-lyase (adding water;L-threonine-forming), EC 4.2.3.1, 4.2.99.2
   O-phosphonato-L-homoserine(2-) + H2O ⇌ L-threonine zwitterion + phosphate  (intracellular)
   Genes: ROD_00031 or MetaCyc_GJIG_6_MONOMER

26. Acetyl-CoA:glycine C-acetyltransferase, EC 2.3.1.29, 2.3.1.37
   H(+) + CoA + L-2-amino-3-oxobutanoate ⇌ acetyl-CoA(4-) + glycine  (intracellular)
   Genes: ROD_41991 or MetaCyc_GJIG_4244_MONOMER

27. serine racemase, EC 5.1.1.10, 5.1.1.18
   L-serine ⇌ D-serine zwitterion  (intracellular)

28. D-serine ammonia-lyase, EC 4.3.1.18
   NH4(+) + pyruvate ⇌ D-serine zwitterion  (intracellular)
   Genes: ROD_40531 or MetaCyc_GJIG_4106_MONOMER

29. 3-Phosphoserine:2-oxoglutarate aminotransferase, EC 2.6.1.52
   2-oxoglutarate + O-phospho-L-serine ⇌ 3-phospho-hydroxypyruvate + L-glutamate  (intracellular)
   Genes: ROD_09761 or MetaCyc_GJIG_1002_MONOMER

30. Trimethylaminoacetate:L-homosysteine S-methyltransferase, EC 2.1.1.5
   homocysteine zwitterion + betaine ⇌ N,N-dimethylglycine zwitterion + L-methionine zwitterion  (intracellular)
   Genes: ROD_14981 or ROD_37381 or ROD_39251

31. aminoacetone:oxygen oxidoreductase(deaminating), EC 1.4.3.21, 1.4.3.4
   NH4(+) + hydrogen peroxide + methylglyoxal ⇌ ammonioacetone + H2O + dioxygen  (intracellular)